One subsystem of MD2 (SystemsBioinformatics/pub-data), a genome-scale metabolic model of an organism or community that the file does not name: 31 reactions and 14 genes.

1. Bicarbonate transport via ABC system (periplasm)
   ATP [cytosol] + H2O [cytosol] + Bicarbonate [periplasm] => ADP [cytosol] + H+ [cytosol] + Bicarbonate [cytosol] + Phosphate [cytosol]
   Genes: BP2615
   MetaNetX MNXR96227

2. Cyanophycin sinthetase
   L-Arginine + L-Aspartate + 2 ATP + Cyanophycin (multi-Larginyl-poli [L--aspartic acid]) polimer (n) => 2 ADP + Cyanophycin (multi-Larginyl-poli [L--aspartic acid]) polimer (n+2) + 2 H+ + 2 Phosphate  (cytosol)
   Genes: BP1739
   MetaNetX MNXR96981

3. Iron (III) transport via ABC system (periplasm to cytoplasm), EC 3.6.3.30
   ATP [cytosol] + Iron (Fe3+) [periplasm] + H2O [cytosol] => ADP [cytosol] + Iron (Fe3+) [cytosol] + H+ [cytosol] + Phosphate [cytosol]
   Genes: (BP2277 and BP1604) or (BP2277 and BP1604 and BP1605)
   MetaNetX MNXR99525

4. Glucosylglycerol ABC transporter (periplasm)
   ATP [cytosol] + 2-(beta-D-Glucosyl)-sn-glycerol [periplasm] + H2O [cytosol] => ADP [cytosol] + 2-(beta-D-Glucosyl)-sn-glycerol [cytosol] + H+ [cytosol] + Phosphate [cytosol]
   Genes: BP2830
   MetaNetX MNXR100178

5. L hydroxyproline reductase  NAD, EC 1.5.1.12, 1.5.1.2
   L 1 Pyrroline 3 hydroxy 5 carboxylate + 2 H+ + Nicotinamide adenine dinucleotide - reduced => Trans 4 Hydroxy L proline + Nicotinamide adenine dinucleotide  (cytosol)
   Genes: BP1280
   KEGG R03291; MetaNetX MNXR100698

6. L hydroxyproline reductase  NADP, EC 1.5.1.12, 1.5.1.2
   L 1 Pyrroline 3 hydroxy 5 carboxylate + 2 H+ + Nicotinamide adenine dinucleotide phosphate - reduced => Trans 4 Hydroxy L proline + Nicotinamide adenine dinucleotide phosphate  (cytosol)
   Genes: BP1280
   KEGG R03293; MetaNetX MNXR100699

7. Nitrate transport via ABC system (periplasm), EC 3.6.3.26
   ATP [cytosol] + H2O [cytosol] + Nitrate [periplasm] => ADP [cytosol] + H+ [cytosol] + Nitrate [cytosol] + Phosphate [cytosol]
   Genes: BP2615
   MetaNetX MNXR101991

8. Pyrroline-5-carboxylate reductase, EC 1.5.1.2
   1-Pyrroline-5-carboxylate + 2 H+ + Nicotinamide adenine dinucleotide phosphate - reduced => Nicotinamide adenine dinucleotide phosphate + L-Proline  (cytosol)
   Genes: BP1280
   KEGG R01251; MetaNetX MNXR102302

9. Pyrroline-5-carboxylate reductase(nadh), EC 1.5.1.2, 1.5.99.8
   1-Pyrroline-5-carboxylate + 2 H+ + Nicotinamide adenine dinucleotide - reduced => Nicotinamide adenine dinucleotide + L-Proline  (cytosol)
   Genes: BP1280
   KEGG R01248; MetaNetX MNXR102303

10. Pyridoxine 5'-phosphate oxidase, EC 1.4.3.5
   O2 + Pyridoxine 5'-phosphate <=> Hydrogen peroxide + Pyridoxal 5'-phosphate  (cytosol)
   Genes: BP3251
   KEGG R00278; MetaNetX MNXR102438

11. Phytoene dehydrogenase
   Nicotinamide adenine dinucleotide + Phytoene => H+ + Nicotinamide adenine dinucleotide - reduced + Phytofluene  (cytosol)
   Genes: BP1218
   MetaNetX MNXR102653

12. Phytofluene dehydrogenase
   Nicotinamide adenine dinucleotide + Phytofluene => H+ + Nicotinamide adenine dinucleotide - reduced + Zeta-Carotene  (cytosol)
   Genes: BP1218
   MetaNetX MNXR102657

13. Phytofluene dehydrogenase(2)
   Nicotinamide adenine dinucleotide phosphate + Phytofluene => H+ + Nicotinamide adenine dinucleotide phosphate - reduced + Zeta-Carotene  (cytosol)
   Genes: BP1218
   MetaNetX MNXR102658

14. Phytoene dehydrogenase(2)
   Nicotinamide adenine dinucleotide phosphate + Phytoene => H+ + Nicotinamide adenine dinucleotide phosphate - reduced + Phytofluene  (cytosol)
   Genes: BP1218
   MetaNetX MNXR102654

15. Pyridoxamine 5'-phosphate oxidase, EC 1.4.3.5
   H2O + O2 + Pyridoxamine 5'-phosphate => Hydrogen peroxide + Ammonium + Pyridoxal 5'-phosphate  (cytosol)
   Genes: BP3251
   KEGG R00277; MetaNetX MNXR103355

16. Pyridoxine oxidase, EC 1.1.3.12, 1.4.3.5
   O2 + Pyridoxine <=> Hydrogen peroxide + Pyridoxal  (cytosol)
   Genes: BP3251
   KEGG R01711; MetaNetX MNXR103363

17. Pyridoxal oxidase, EC 1.4.3.5
   2 H2O + Ammonium + 0.5 O2 + Pyridoxal <=> 2 Hydrogen peroxide + Pyridoxamine  (cytosol)
   Genes: BP3251
   MetaNetX MNXR103365

18. Sulfoquinovosyltransferase  (n-C16 0)
   1,2-Diacyl-sn-glycerol (dihexadecanoyl, n-C16:0) + H2O + UDP-6-sulfoquinovose => H+ + Sulfoquinovosyldiacylglycerol (n-C16 0) + UDP  (cytosol)
   Genes: BP3069
   MetaNetX MNXR104507

19. Sulfoquinovosyltransferase  (n-C16 1)
   1,2-Diacyl-sn-glycerol (dihexadec-9-enoyl, n-C16:1) + H2O + UDP-6-sulfoquinovose => H+ + Sulfoquinovosyldiacylglycerol (n-C16 1) + UDP  (cytosol)
   Genes: BP3069
   MetaNetX MNXR104508

20. Sulfoquinovosyltransferase  (n-C18 0)
   1,2-Diacyl-sn-glycerol (dioctadecanoyl, n-C18:0) + H2O + UDP-6-sulfoquinovose => H+ + Sulfoquinovosyldiacylglycerol (n-C18 0) + UDP  (cytosol)
   Genes: BP3069
   MetaNetX MNXR104509

21. Sulfoquinovosyltransferase  (n-C18 1)
   1,2-Diacyl-sn-glycerol (dioctadec-11-enoyl, n-C18:1) + H2O + UDP-6-sulfoquinovose => H+ + Sulfoquinovosyldiacylglycerol (n-C18 1) + UDP  (cytosol)
   Genes: BP3069
   MetaNetX MNXR104510

22. Sulfoquinovosyltransferase  (n-C18 1)
   1,2-Diacyl-sn-glycerol (dioctadec-9-enoyl, n-C18 1) + H2O + UDP-6-sulfoquinovose => H+ + Sulfoquinovosyldiacylglycerol (n-C18 1) + UDP  (cytosol)
   Genes: BP3069
   MetaNetX MNXR104511

23. Sulfoquinovosyltransferase  (n-C18 2)
   1,2-Diacyl-sn-glycerol (dioctadec-9-12-dienoyl, n-C18 2) + H2O + UDP-6-sulfoquinovose => H+ + Sulfoquinovosyldiacylglycerol (n-C18 2) + UDP  (cytosol)
   Genes: BP3069
   MetaNetX MNXR104512

24. Sulfoquinovosyltransferase  (n-C18 3)
   1,2-Diacyl-sn-glycerol (dioctadec-6-9-12-trienoyl, n-C18 3) + H2O + UDP-6-sulfoquinovose => H+ + Sulfoquinovosyldiacylglycerol (n-C18 3) + UDP  (cytosol)
   Genes: BP3069
   MetaNetX MNXR104513

25. Sulfoquinovosyltransferase  (n-C18 3)
   1,2-Diacyl-sn-glycerol (dioctadec-9-12-15-trienoyl, n-C18 3) + H2O + UDP-6-sulfoquinovose => H+ + Sulfoquinovosyldiacylglycerol (n-C18 3) + UDP  (cytosol)
   Genes: BP3069
   MetaNetX MNXR104514

26. Sulfoquinovosyltransferase  (n-C18 4)
   1,2-Diacyl-sn-glycerol (dioctadec-6-9-12-15-tetraenoyl, n-C18 4) + H2O + UDP-6-sulfoquinovose => H+ + Sulfoquinovosyldiacylglycerol (n-C18 4) + UDP  (cytosol)
   Genes: BP3069
   MetaNetX MNXR104515

27. Sucrose ABC transporter (periplasm)
   ATP [cytosol] + H2O [cytosol] + Sucrose [periplasm] => ADP [cytosol] + H+ [cytosol] + Phosphate [cytosol] + Sucrose [cytosol]
   Genes: BP2830
   MetaNetX MNXR104639

28. Urea transport via ABC system (periplasm)
   ATP [cytosol] + H2O [cytosol] + Urea [periplasm] => ADP [cytosol] + H+ [cytosol] + Phosphate [cytosol] + Urea CH4N2O [cytosol]
   Genes: BP0301
   MetaNetX MNXR105155

29. Ferredoxin---NADP+ reductase, EC 1.18.1.2
   2 Reduced ferredoxin + H+ + Nicotinamide adenine dinucleotide phosphate <=> 2 Oxidized ferredoxin + Nicotinamide adenine dinucleotide phosphate - reduced  (cytosol)
   Genes: BP1195
   KEGG R01195; MetaNetX MNXR99609

30. Thiazole synthesis from xylulose
   L-Cysteine + 1-deoxy-D-xylulose + Oxidized ferredoxin + L-Tyrosine => 4-Hydroxy-benzyl alcohol + 4-Methyl-5-(2-hydroxyethyl)-thiazole + CO2 + Reduced ferredoxin + H2O + H+ + Ammonium + Pyruvate  (cytosol)
   Genes: BP2518
   MetaNetX MNXR104863

31. Ferredoxin-Nitrite Reductase, EC 1.7.7.1
   6 Reduced ferredoxin + 8 H+ + Nitrite => 6 Oxidized ferredoxin + 2 H2O + Ammonium  (cytosol)
   Genes: BP3432
   KEGG R00790; MetaNetX MNXR101983

Genes: BP2615, BP1739, BP2277, BP1604, BP1605, BP1195, BP2830, BP1280, BP3432, BP3251, BP1218, BP3069, BP2518, BP0301

Subsystem: MetaDraft reactions bigg2-ssp